Cardiolipin Biosynthesis CL(18:0/20:0/20:0/20:1(11Z)) (SMP0081483, PW082499)

Organism: Arabidopsis thaliana
Category: Metabolic

Description
Cardiolipin (CL) is an important component of the inner mitochondrial membrane, and it is essential for the optimal function of numerous enzymes that are involved in mitochondrial energy metabolism (Wikipedia). Cardiolipin biosynthesis occurs mainly in the mitochondria. All membrane-localized enzymes are coloured dark green in the image. First, dihydroxyacetone phosphate (or glycerone phosphate) from glycolysis is used by the chloroplastic enzyme glycerol-3-phosphate dehydrogenase [NAD(+)] to synthesize sn-glycerol 3-phosphate. Second, the mitochondrial enzyme glycerol-3-phosphate acyltransferase esterifies an acyl-group to the sn-1 position of sn-glycerol 3-phosphate to form 1-acyl-sn-glycerol 3-phosphate (lysophosphatidic acid or LPA). Third, the enzyme 1-acyl-sn-glycerol-3-phosphate acyltransferase converts LPA into phosphatidic acid (PA or 1,2-diacyl-sn-glycerol 3-phosphate) by esterifying an acyl-group to the sn-2 position of the glycerol backbone. PA is then transferred to the inner mitochondrial membrane to continue cardiolipin synthesis. Fourth, magnesium-dependent phosphatidate cytidylyltransferase catalyzes the conversion of PA into CDP-diacylglycerol. Fifth, CDP-diacylglycerol--glycerol-3-phosphate 3-phosphatidyltransferase synthesizes phosphatidylglycerophosphate (PGP). Sixth, phosphatidylglycerophosphatase and protein-tyrosine phosphatase dephosphorylates PGP to form phosphatidylglycerol (PG). Last, cardiolipin synthase catalyzes the synthesis of cardiolipin by transferring a phosphatidyl group from a second CDP-diacylglycerol to PG. It requires a divalent metal cation cofactor.

Reactions and transport
1. NADH + Dihydroxyacetone phosphate + Hydrogen Ion => NAD + Glycerol 3-phosphate; catalysed by Glycerol-3-phosphate dehydrogenase [NAD(+)], chloroplastic (DHAPRD)
2. Stearoyl-CoA + Glycerol 3-phosphate => Coenzyme A + LPA(18:0/0:0); catalysed by glycerol-3-phosphate acyltransferase 1 (GPAT1)
3. Eicosanoyl-CoA + LPA(18:0/0:0) => Coenzyme A + PA(18:0/20:0); catalysed by 1-acyl-sn-glycerol-3-phosphate acyltransferase 3 (LPAT3)
4. Transport: PA(18:0/20:0) [Mitochondrial Outer Membrane] => PA(18:0/20:0) [Mitochondrial Inner Membrane]
5. PA(18:0/20:0) + Cytidine triphosphate => CDP-DG(18:0/20:0) + Pyrophosphate; catalysed by Phosphatidate cytidylyltransferase 1 (CDS1); EC 2.7.7.41
6. CDP-DG(18:0/20:0) + Glycerol 3-phosphate => Cytidine monophosphate + PGP(18:0/20:0); catalysed by CDP-diacylglycerol--glycerol-3-phosphate 3-phosphatidyltransferase 1, chloroplastic (PGP1); EC 2.7.8.5
7. Water + PGP(18:0/20:0) => PG(18:0/20:0) + Phosphate; catalysed by Putative dual specificity protein phosphatase DSP8 (AT2G35680)
8. CDP-DG(20:0/20:1(11Z)) + PG(18:0/20:0) => Cytidine monophosphate + CL(18:0/20:0/20:0/20:1(11Z)); catalysed by Cardiolipin synthase (CMP-forming), mitochondrial (CLS)

Linked pathways
Glycolysis via Dihydroxyacetone phosphate

Proteins
Cardiolipin synthase (CMP-forming), mitochondrial (CLS, Q93YW7); Phosphatidate cytidylyltransferase 1 (CDS1, O04928); 1-acyl-sn-glycerol-3-phosphate acyltransferase 3 (LPAT3, Q9SYC8); Putative dual specificity protein phosphatase DSP8 (AT2G35680, Q9ZQP1); glycerol-3-phosphate acyltransferase 1 (GPAT1, Q9SHJ5); CDP-diacylglycerol--glycerol-3-phosphate 3-phosphatidyltransferase 1, chloroplastic (PGP1, O80952); Glycerol-3-phosphate dehydrogenase [NAD(+)] 1, chloroplastic (DHAPRD, Q9SCX9)

Metabolites
CDP-DG(18:0/20:0); CDP-DG(20:0/20:1(11Z)); CL(18:0/20:0/20:0/20:1(11Z)); Coenzyme A; Cytidine monophosphate; Cytidine triphosphate; Dihydroxyacetone phosphate; Eicosanoyl-CoA; Glycerol 3-phosphate; Hydrogen Ion; LPA(18:0/0:0); NAD; NADH; PA(18:0/20:0); PG(18:0/20:0); PGP(18:0/20:0); Phosphate; Pyrophosphate; Stearoyl-CoA; Water